AGORA2 Staphylococcus aureus subsp aureus VRS1: CoA synthesis
Organism: Staphylococcus aureus subsp aureus VRS1
11 reactions and 11 genes.

1. acyl-carrier protein synthase (ACPS1), EC 2.7.8.7
   apoprotein + Coenzyme A -> acyl carrier protein + proton + adenosine 3,5-bismonophosphate(4-)  (cytosol)
   Genes: MQA_RS15350

2. 3-methyl-2-oxobutanoate hydroxymethyltransferase (MOHMT), EC 2.1.2.11
   3-methyl-2-oxobutanoate + Water + 5,10-Methylenetetrahydrofolate -> 2-Dehydropantoate + 5,6,7,8-Tetrahydrofolate  (cytosol)
   Genes: 1116214.3.2467.peg

3. 2-dehydropantoate 2-reductase (DPR), EC 1.1.1.169
   2-Dehydropantoate + proton + Nicotinamide adenine dinucleotide phosphate - reduced -> Nicotinamide adenine dinucleotide phosphate + (R)-Pantoate  (cytosol)
   Genes: 1116214.3.2307.peg or 1116214.3.2308.peg or 1116214.3.2468.peg

4. pantothenate synthase (PANTS), EC 6.3.2.1
   beta-alanine + ATP + (R)-Pantoate -> AMP + proton + (R)-Pantothenate + Diphosphate  (cytosol)
   Genes: 1116214.3.2466.peg

5. Pantothenate Kinase (PNTK), EC 2.7.1.33
   ATP + (R)-Pantothenate -> D-4-Phosphopantothenate + ADP + proton  (cytosol)
   Genes: 1116214.3.2000_8.peg

6. Phosphopantothenate-Cysteine Ligase (PPNCL3), EC 6.3.2.-, 6.3.2.5
   D-4-Phosphopantothenate + ATP + L-cysteine -> N-((R)-4-Phosphopantothenoyl)-L-cysteine + AMP + proton + Diphosphate  (cytosol)
   Genes: MQA_RS10970

7. Phosphopantothenoylcysteine Decarboxylase (PPCDC), EC 4.1.1.36
   N-((R)-4-Phosphopantothenoyl)-L-cysteine + proton -> Carbon dioxide + Pantetheine 4-phosphate  (cytosol)
   Genes: 1116214.3.1080.peg

8. Phosphopantetheine Adenylyltransferase (Ec 2.7.7.3) (PTPAT)
   ATP + proton + Pantetheine 4-phosphate -> Dephospho-CoA + Diphosphate  (cytosol)
   Genes: 1116214.3.991_15.peg

9. Dephospho Coenzyme A Kinase (DPCOAK), EC 2.7.1.24
   ATP + Dephospho-CoA -> ADP + Coenzyme A + proton  (cytosol)
   Genes: 1116214.3.1592_12.peg

10. ATP:Pantothenate 4-Phosphotransferase (r0578), EC 2.7.1.33
   ATP + pantetheine <-> ADP + proton + Pantetheine 4-phosphate  (cytosol)
   Genes: 1116214.3.2000_8.peg

11. (R)-4-Phosphopantothenate:L-Cysteine Ligase Ec:6.3.2.5 (r0671)
   D-4-Phosphopantothenate + CTP + L-cysteine -> N-((R)-4-Phosphopantothenoyl)-L-cysteine + CMP + proton + Diphosphate  (cytosol)
   Genes: 1116214.3.1080.peg